One subsystem of The Consensus Genome-Scale Metabolic Model of Yeast (SysBioChalmers/workshops), a genome-scale metabolic model of Saccharomyces cerevisiae S288C: 10 reactions and 11 genes.

reaction | equation | compartment | EC | gene rule | PMID
2-hexaprenyl-6-methoxyphenol monooxygenase | 2-hexaprenyl-6-methoxyphenol + oxygen => 2-hexaprenyl-6-methoxy-1,4-benzoquinone + H2O | mitochondrion | 1.14.13.-, 2.1.1.114, 2.1.1.201, 2.1.1.64, 2.7.-.- | COQ4 [YDR204W] and COQ8 [YGL119W] and COQ6 [YGR255C] and COQ9 [YLR201C] and COQ5 [YML110C] and COQ3 [YOL096C] and CAT5 [YOR125C] | -
2-hexaprenyl-6-methoxy-1,4-benzoquinone methyltransferase | 2-hexaprenyl-6-methoxy-1,4-benzoquinone + S-adenosyl-L-methionine => 2-hexaprenyl-6-methoxy-3-methyl-1,4-benzoquinone + H+ + S-adenosyl-L-homocysteine | mitochondrion | 1.14.13.-, 2.1.1.114, 2.1.1.201, 2.1.1.64, 2.7.-.- | COQ4 [YDR204W] and COQ8 [YGL119W] and COQ6 [YGR255C] and COQ9 [YLR201C] and COQ5 [YML110C] and COQ3 [YOL096C] and CAT5 [YOR125C] | -
quinone oxidoreductase | 2-hexaprenyl-6-methoxy-3-methyl-1,4-benzoquinone + H+ + NADH + oxygen => 2-hexaprenyl-5-hydroxy-6-methoxy-3-methyl-1,4-benzoquinone + H2O + NAD | mitochondrion | 1.14.13.-, 2.1.1.114, 2.1.1.201, 2.1.1.64, 2.7.-.- | COQ4 [YDR204W] and COQ8 [YGL119W] and COQ6 [YGR255C] and COQ9 [YLR201C] and COQ5 [YML110C] and COQ3 [YOL096C] and CAT5 [YOR125C] | -
hexaprenyldihydroxybenzoate methyltransferase | 2-hexaprenyl-5-hydroxy-6-methoxy-3-methyl-1,4-benzoquinone + H+ + S-adenosyl-L-methionine => S-adenosyl-L-homocysteine + ubiquinol-6 | mitochondrion | 1.14.13.-, 2.1.1.114, 2.1.1.201, 2.1.1.64, 2.7.-.- | COQ4 [YDR204W] and COQ8 [YGL119W] and COQ6 [YGR255C] and COQ9 [YLR201C] and COQ5 [YML110C] and COQ3 [YOL096C] and CAT5 [YOR125C] | -
hydroxybenzoate octaprenyltransferase | 4-hydroxybenzoate + hexaprenyl diphosphate => 3-hexaprenyl-4-hydroxybenzoic acid + diphosphate | mitochondrion | 2.5.1.39 | COQ2 [YNR041C] | -
S-adenosyl-L-methionine:3-hexaprenyl-4,5-dihydroxylate O-methyltransferase | 3-hexaprenyl-4,5-dihydroxybenzoic acid + S-adenosyl-L-methionine => 3-hexaprenyl-4-hydroxy-5-methoxybenzoic acid + H+ + S-adenosyl-L-homocysteine | mitochondrion | 1.14.13.-, 2.1.1.114, 2.1.1.201, 2.1.1.64, 2.7.-.- | COQ4 [YDR204W] and COQ8 [YGL119W] and COQ6 [YGR255C] and COQ9 [YLR201C] and COQ5 [YML110C] and COQ3 [YOL096C] and CAT5 [YOR125C] | -
2-aminoadipate transaminase | 2-oxoadipic acid + L-glutamate <=> 2-oxoglutarate + L-2-aminoadipate | cytoplasm | 2.6.1.39, 2.6.1.57, 2.6.1.7 | YER152C or ARO8 [YGL202W] or BNA3 [YJL060W] | -
phenylalanine transaminase | 2-oxoglutarate + L-phenylalanine <=> keto-phenylpyruvate + L-glutamate | cytoplasm | 2.6.1.39, 2.6.1.57 | ARO8 [YGL202W] | -
tyrosine transaminase | 3-(4-hydroxyphenyl)pyruvate + L-glutamate <=> 2-oxoglutarate + L-tyrosine | cytoplasm | 2.6.1.39, 2.6.1.57 | ARO8 [YGL202W] | -
tryptophan transaminase | 2-oxoglutarate + L-tryptophan => indole-3-pyruvate + L-glutamate | cytoplasm | 2.6.1.39, 2.6.1.57 | ARO8 [YGL202W] | -

Genes: YER152C, ARO8, BNA3, COQ4, COQ8, COQ6, COQ9, COQ5, COQ3, CAT5, COQ2

Subsystem: Ubiquinone and other terpenoid-quinone biosynthesis